Cardiolipin Biosynthesis CL(i-15:0/16:0/17:0/19:0) (PW237660)

Organism: Homo sapiens
Category: Metabolic

Summary:
Cardiolipin (CL) is an important component of the inner mitochondrial membrane where it constitutes about 20% of the total lipid composition. It is essential for the optimal function of numerous enzymes that are involved in mitochondrial energy metabolism (Wikipedia). Cardiolipin biosynthesis occurs mainly in the mitochondria, but there also exists an alternative synthesis route for CDP-diacylglycerol that takes place in the endoplasmic reticulum. This second route may supplement this pathway. All membrane-localized enzymes are coloured dark green in the image. First, dihydroxyacetone phosphate (or glycerone phosphate) from glycolysis is used by the cytosolic enzyme glycerol-3-phosphate dehydrogenase [NAD(+)] to synthesize sn-glycerol 3-phosphate. Second, the mitochondrial outer membrane enzyme glycerol-3-phosphate acyltransferase esterifies an acyl-group to the sn-1 position of sn-glycerol 3-phosphate to form 1-acyl-sn-glycerol 3-phosphate (lysophosphatidic acid or LPA). Third, the enzyme 1-acyl-sn-glycerol-3-phosphate acyltransferase converts LPA into phosphatidic acid (PA or 1,2-diacyl-sn-glycerol 3-phosphate) by esterifying an acyl-group to the sn-2 position of the glycerol backbone. PA is then transferred to the inner mitochondrial membrane to continue cardiolipin synthesis. Fourth, magnesium-dependent phosphatidate cytidylyltransferase catalyzes the conversion of PA into CDP-diacylglycerol. Fifth, CDP-diacylglycerol--glycerol-3-phosphate 3-phosphatidyltransferase synthesizes phosphatidylglycerophosphate (PGP). Sixth, phosphatidylglycerophosphatase and protein-tyrosine phosphatase dephosphorylates PGP to form phosphatidylglycerol (PG). Last, cardiolipin synthase catalyzes the synthesis of cardiolipin by transferring a phosphatidyl group from a second CDP-diacylglycerol to PG. It requires a divalent metal cation cofactor.

Reactions among these elements:
1. Dihydroxyacetone phosphate + NADH => Glycerol 3-phosphate + NAD; enzyme: Glycerol-3-phosphate dehydrogenase [NAD(+)], cytoplasmic (GPD1)
2. Isopentadecanoyl-CoA + Glycerol 3-phosphate => Coenzyme A + LysoPA(i-15:0/0:0); enzyme: Glycerol-3-phosphate acyltransferase

Proteins:
Glycerol-3-phosphate dehydrogenase [NAD(+)], cytoplasmic (GPD1, P21695); 1-Acyl-sn-glycerol-3-phosphate acyltransferase epsilon (AGPAT5, Q9NUQ2); Phosphatidate cytidylyltransferase 2 (CDS2, O95674); CDP-diacylglycerol--glycerol-3-phosphate 3-phosphatidyltransferase, mitochondrial (PGS1, Q32NB8); Phosphatidylglycerophosphatase and protein-tyrosine phosphatase 1 (PTPMT1, Q8WUK0); Cardiolipin synthase (CRLS1, Q9UJA2); Glycerol-3-phosphate acyltransferase

Genes in the diagram:
GPAM

Metabolites:
Coenzyme A; Cytidine monophosphate; Cytidine triphosphate; Dihydroxyacetone phosphate; Glycerol 3-phosphate; Hydrogen Ion; Isopentadecanoyl-CoA; LysoPA(i-15:0/0:0); NAD; NADH; PA(i-15:0/16:0); PG(16:0/16:0); Phosphate; Pyrophosphate; Water

References:
PMID 16678169, PMID 21173190, PMID 22409430, PMID 16460752